EMBL GEMs Bifidobacterium bifidum PRL2010: Purine and Pyrimidine Biosynthesis
Organism: Bifidobacterium bifidum PRL2010
23 reactions and 25 genes.
The model file names no subsystems; reactions are grouped by the subsystem or pathway that their identifiers have in BiGG, VMH, KEGG or MetaCyc, so a group may be only a fragment of its pathway.

- L-Aspartate + GTP + IMP => N6-(1,2-Dicarboxyethyl)-AMP + GDP + 2 H+ + Phosphate in the cytosol. Adenylosuccinate synthase (EC 6.3.4.4), encoded by YP_003970311.1.
- N6-(1,2-Dicarboxyethyl)-AMP <=> AMP + Fumarate in the cytosol. Adenylsuccinate lyase (EC 4.3.2.2), encoded by YP_003970769.1.
- (S)-2-[5-Amino-1-(5-phospho-D-ribosyl)imidazole-4-carboxamido]succinate <=> 5-Amino-1-(5-Phospho-D-ribosyl)imidazole-4-carboxamide + Fumarate in the cytosol. Adenylosuccinate lyase (EC 4.3.2.2), encoded by YP_003970769.1.
- 10-Formyltetrahydrofolate + 5-Amino-1-(5-Phospho-D-ribosyl)imidazole-4-carboxamide <=> 5-Formamido-1-(5-phospho-D-ribosyl)imidazole-4-carboxamide + 5,6,7,8-Tetrahydrofolate in the cytosol. Phosphoribosylaminoimidazolecarboxamide formyltransferase (EC 2.1.2.3), encoded by YP_003971113.1.
- H2O + IMP <=> 5-Formamido-1-(5-phospho-D-ribosyl)imidazole-4-carboxamide in the cytosol. IMP cyclohydrolase (EC 3.5.4.10), encoded by YP_003971113.1.
- 5-amino-1-(5-phospho-D-ribosyl)imidazole + ATP + Bicarbonate => 5-phosphoribosyl-5-carboxyaminoimidazole + ADP + H+ + Phosphate in the cytosol. Phosphoribosylaminoimidazole carboxylase (EC 6.3.4.18), encoded by YP_003971416.1.
- 5-amino-1-(5-phospho-D-ribosyl)imidazole-4-carboxylate <=> 5-phosphoribosyl-5-carboxyaminoimidazole in the cytosol. Phosphoribosylaminoimidazole carboxylase (mutase rxn) (EC 5.4.99.18), encoded by YP_003971417.1.
- L-Aspartate + Carbamoyl phosphate => N-Carbamoyl-L-aspartate + H+ + Phosphate in the cytosol. Aspartate carbamoyltransferase (EC 2.1.3.2), encoded by YP_003971051.1 and YP_003971052.1.
- (S)-Dihydroorotate + H2O <=> N-Carbamoyl-L-aspartate + H+ in the cytosol. Dihydroorotase (EC 3.5.2.3), encoded by YP_003971053.1.
- ATP + L-Glutamine + H2O + UTP => ADP + CTP + L-Glutamate + 2 H+ + Phosphate in the cytosol. CTP synthase (glutamine) (EC 6.3.4.2), encoded by YP_003970929.1.
- (S)-Dihydroorotate + Menaquinone 8 => Menaquinol 8 + Orotate in the cytosol. Dihydroorotic acid (menaquinone-8), encoded by YP_003970553.1 or (YP_003971055.1 and YP_003971056.1).
- Orotidine 5'-phosphate + Diphosphate <=> Orotate + 5-Phospho-alpha-D-ribose 1-diphosphate in the cytosol. Orotate phosphoribosyltransferase (EC 2.4.2.10), encoded by YP_003971057.1.
- L-Glutamine + H2O + 5-Phospho-alpha-D-ribose 1-diphosphate => L-Glutamate + Diphosphate + 5-Phospho-beta-D-ribosylamine in the cytosol. Glutamine phosphoribosyldiphosphate amidotransferase (EC 2.4.2.14), encoded by YP_003970664.1 or YP_003971399.1.
- ATP + Glycine + 5-Phospho-beta-D-ribosylamine <=> ADP + N1-(5-Phospho-D-ribosyl)glycinamide + H+ + Phosphate in the cytosol. Phosphoribosylglycinamide synthase (EC 6.3.4.13), encoded by YP_003971401.1.
- ATP + Formate + N1-(5-Phospho-D-ribosyl)glycinamide => ADP + N2-Formyl-N1-(5-phospho-D-ribosyl)glycinamide + H+ + Phosphate in the cytosol. GAR transformylase-T (EC 2.1.2.-), encoded by YP_003971390.1.
- ATP + N2-Formyl-N1-(5-phospho-D-ribosyl)glycinamide + L-Glutamine + H2O => ADP + 2-(Formamido)-N1-(5-phospho-D-ribosyl)acetamidine + L-Glutamate + H+ + Phosphate in the cytosol. Phosphoribosylformylglycinamidine synthase (EC 6.3.5.3), encoded by YP_003971392.1.
- (S)-Dihydroorotate + O2 => Hydrogen peroxide + Orotate in the cytosol. Dihydoorotic acid dehydrogenase  irreversible (EC 1.3.99.11), encoded by YP_003970381.1 or YP_003970553.1 or (YP_003971055.1 and YP_003971056.1).
- H2O + IMP + Nicotinamide adenine dinucleotide => H+ + Nicotinamide adenine dinucleotide - reduced + Xanthosine 5'-phosphate in the cytosol. IMP dehydrogenase (EC 1.1.1.205), encoded by YP_003971176.1.
- ATP + Ammonium + Xanthosine 5'-phosphate => AMP + GMP + 2 H+ + Diphosphate in the cytosol. GMP synthase (EC 6.3.5.2), encoded by YP_003970495.1.
- DATP + GMP <=> DADP + GDP in the cytosol. Guanylate kinase  GMPdATP (EC 2.7.4.8), encoded by YP_003971375.1.
- ATP + L-Glutamine + H2O + Xanthosine 5'-phosphate => AMP + L-Glutamate + GMP + 2 H+ + Diphosphate in the cytosol. GMP synthase (EC 6.3.5.2), encoded by YP_003970495.1 or YP_003970887.1.
- H+ + Orotidine 5'-phosphate => CO2 + UMP in the cytosol. Orotidine-5'-phosphate decarboxylase (EC 4.1.1.23), encoded by YP_003971054.1 or YP_003971375.1.
- 5-amino-1-(5-phospho-D-ribosyl)imidazole-4-carboxylate + L-Aspartate + ATP => (S)-2-[5-Amino-1-(5-phospho-D-ribosyl)imidazole-4-carboxamido]succinate + ADP + H+ + Phosphate in the cytosol. Phosphoribosylaminoimidazolesuccinocarboxamide synthase (EC 6.3.2.6), encoded by YP_003971391.1.

Genes: YP_003970769.1, YP_003970311.1, YP_003971113.1, YP_003971416.1, YP_003971417.1, YP_003971051.1, YP_003971052.1, YP_003970929.1, YP_003970553.1, YP_003971055.1, YP_003971056.1, YP_003970381.1, YP_003971053.1, YP_003971390.1, YP_003971375.1, YP_003970664.1, YP_003971399.1, YP_003970495.1, YP_003970887.1, YP_003971176.1, YP_003971054.1, YP_003971057.1, YP_003971401.1, YP_003971391.1, YP_003971392.1